One subsystem of KBase model GCF_001922545.1, a genome-scale metabolic model of Borreliella garinii: 30 reactions and 15 genes.
The model file names no subsystems; reactions are grouped by the subsystem or pathway that their identifiers have in BiGG, VMH, KEGG or MetaCyc, so a group may be only a fragment of its pathway.

1. ATP:CMP phosphotransferase, EC 2.7.4.14, 2.7.4.25
   ATP + CMP + H+ <-> ADP + CDP  (cytosol)
   Genes: BLA33_RS03645 and BLA33_RS00125

2. ATP:CDP phosphotransferase, EC 2.7.4.6
   ATP + CDP <-> ADP + CTP  (cytosol)
   Genes: BLA33_RS01945

3. UTP:ammonia ligase(ADP-forming), EC 6.3.4.2
   ATP + NH3 + UTP <-> ADP + Phosphate + CTP + 2 H+  (cytosol)
   Genes: BLA33_RS01395

4. 2'-Deoxyuridine 5'-triphosphate:oxydized-thioredoxin 2'-oxidoreductase, EC 1.17.4.2
   CTP + trdrd -> H2O + dCTP + trdox  (cytosol)

5. ATP:dCDP phosphotransferase, EC 2.7.4.6
   ATP + dCDP <-> ADP + dCTP  (cytosol)
   Genes: BLA33_RS01945

6. NADPH:oxidized-thioredoxin oxidoreductase, EC 1.6.4.5, 1.8.1.9
   NADPH + H+ + trdox <-> NADP + trdrd  (cytosol)
   Genes: BLA33_RS01695

7. ATP:dCMP phosphotransferase, EC 2.7.4.14, 2.7.4.25
   ATP + H+ + dCMP <-> ADP + dCDP  (cytosol)
   Genes: BLA33_RS03645 and BLA33_RS00125

8. ITP:cytidine 5'-phosphotransferase, EC 2.7.1.48
   ITP + Cytidine <-> CMP + H+ + IDP  (cytosol)
   Genes: BLA33_RS03645 and BLA33_RS00125

9. ITP:uridine 5'-phosphotransferase, EC 2.7.1.48
   ITP + Uridine <-> H+ + IDP + UMP  (cytosol)
   Genes: BLA33_RS04200

10. GTP:uridine 5'-phosphotransferase, EC 2.7.1.48
   GTP + Uridine <-> GDP + H+ + UMP  (cytosol)
   Genes: BLA33_RS04200

11. ATP:uridine 5'-phosphotransferase, EC 2.7.1.48
   ATP + Uridine <-> ADP + H+ + UMP  (cytosol)
   Genes: BLA33_RS04200

12. GTP:cytidine 5'-phosphotransferase, EC 2.7.1.-, 2.7.1.48
   GTP + Cytidine <-> GDP + CMP + H+  (cytosol)
   Genes: BLA33_RS04200

13. uracil hydro-lyase (adding D-ribose 5-phosphate;pseudouridine-5'-phosphate-forming), EC 3.2.-.-, 4.2.1.70
   Uracil + ribose-5-phosphate -> H2O + Pseudouridine 5'-phosphate  (cytosol)
   Genes: (BLA33_RS04215 and BLA33_RS00205) or (BLA33_RS03640 and BLA33_RS04185 and BLA33_RS00145)

14. ATP:dUDP phosphotransferase, EC 2.7.4.6
   ATP + dUDP <-> ADP + dUTP  (cytosol)
   Genes: BLA33_RS01945

15. P1,P4-bis(5'-uridyl)-tetraphosphate uridylohydrolase, EC 3.6.1.17
   H2O + UppppU -> UTP + H+ + UMP  (cytosol)
   Genes: BLA33_RS02425

16. UTP:L-glutamine amido-ligase (ADP-forming), EC 6.3.4.2
   H2O + ATP + L-Glutamine + UTP -> ADP + Phosphate + L-Glutamate + CTP + 2 H+  (cytosol)
   Genes: BLA33_RS01395

17. UTP:cytidine 5'-phosphotransferase, EC 2.7.1.48
   UTP + Cytidine <-> UDP + CMP + H+  (cytosol)
   Genes: BLA33_RS04200

18. ATP:UDP phosphotransferase, EC 2.7.4.6
   ATP + UDP <-> ADP + UTP  (cytosol)
   Genes: BLA33_RS01945

19. ATP:cytidine 5'-phosphotransferase, EC 2.7.1.-, 2.7.1.213, 2.7.1.48
   ATP + Cytidine <-> ADP + CMP + H+  (cytosol)
   Genes: BLA33_RS04200

20. ATP:thymidine 5'-phosphotransferase, EC 2.7.1.21
   ATP + Thymidine <-> ADP + H+ + dTMP  (cytosol)
   Genes: BLA33_RS00265

21. ATP:dTMP phosphotransferase, EC 2.7.4.12, 2.7.4.13, 2.7.4.9
   ATP + H+ + dTMP <-> ADP + dTDP  (cytosol)
   Genes: BLA33_RS00255

22. ATP:dTDP phosphotransferase, EC 2.7.4.6
   ATP + dTDP <-> ADP + TTP  (cytosol)
   Genes: BLA33_RS01945

23. Deoxycytidine aminohydrolase, EC 3.5.4.14, 3.5.4.5
   H2O + H+ + Deoxycytidine -> NH3 + Deoxyuridine  (cytosol)
   Genes: BLA33_RS01160

24. ATP:deoxyuridine 5'-phosphotransferase, EC 2.7.1.21
   ATP + Deoxyuridine <-> ADP + H+ + dUMP  (cytosol)
   Genes: BLA33_RS00265

25. 5,10-methylenetetrahydrofolate,NADPH:dUMP C-methyltransferase, EC 2.1.1.148
   5-10-Methylenetetrahydrofolate + dUMP + FADH2 -> FAD + H+ + Tetrahydrofolate + dTMP  (cytosol)

26. Cytidine aminohydrolase, EC 3.5.4.5
   H2O + H+ + Cytidine -> NH3 + Uridine  (cytosol)
   Genes: BLA33_RS01160

27. (S)-Dihydroorotate amidohydrolase, EC 3.5.2.3
   H+ + N-Carbamoyl-L-aspartate -> H2O + S-Dihydroorotate  (cytosol)

28. (S)-dihydroorotate:fumarate oxidoreductase, EC 1.3.3.1, 1.3.98.1
   O2 + S-Dihydroorotate -> H2O2 + Orotate  (cytosol)

29. Orotidine-5'-phosphate:diphosphate phospho-alpha-D-ribosyl-transferase, EC 2.4.2.10
   PRPP + Orotate -> PPi + H+ + Orotidylic acid  (cytosol)

30. orotidine-5'-phosphate carboxy-lyase (UMP-forming), EC 4.1.1.23
   H+ + Orotidylic acid -> CO2 + UMP  (cytosol)

Genes: BLA33_RS03645, BLA33_RS00125, BLA33_RS01945, BLA33_RS04200, BLA33_RS00265, BLA33_RS04215, BLA33_RS00205, BLA33_RS03640, BLA33_RS04185, BLA33_RS00145, BLA33_RS01395, BLA33_RS02425, BLA33_RS01160, BLA33_RS00255, BLA33_RS01695

Subsystem: Pyrimidine metabolism